One subsystem of AGORA2 Streptococcus agalactiae MRI Z1 022, a genome-scale metabolic model of Streptococcus agalactiae MRI Z1 022, version 2.01: 9 reactions and 17 genes.

reaction | equation | compartment | EC | gene rule | PMID
2-Hydroxybutyrate:NAD+ Oxidoreductase | 2-Hydroxybutyrate + NAD+ ⇌ 2-Oxobutanoate + H+ + NADH | cytosol | 1.1.1.27 | SAG0140_RS114345 or WP_000197060.1 or QOR44_RS04470 or SAG0140_RS122120 | -
2-Oxobutanoate formate lyase | 2-Oxobutanoate + CoA → Formate + Propanoyl-CoA | cytosol | 2.3.1.54 | SAG0140_RS117895 or SAG0140_RS112430 | -
Phosphate acetyltransferase | phosphate + Propanoyl-CoA → CoA + Propanoyl phosphate | cytosol | 2.3.1.8 | SAG0140_RS121445 or WP_032457461.1 | -
Propionate kinase | ADP + Propanoyl phosphate ⇌ ATP + Propionate | cytosol | 2.7.2.1 | WP_000047534.1 or SAG0140_RS114815 | -
S 2 Methyl 3 oxopropanoyl CoA pyruvate carboxyltransferase | (S)-methylmalonyl-CoA(5-) + Pyruvate ⇌ Oxaloacetate + Propanoyl-CoA | cytosol | - | SAG0140_RS120465 or WP_001016473.1 | -
Malonyl CoA pyruvate carboxytransferase | Malonyl-CoA + Pyruvate ⇌ Acetyl-CoA + Oxaloacetate | cytosol | - | WP_001016473.1 or SAG0140_RS120465 | -
Acetoacetyl Coenzyme A:Acetate Coa-Transferase | Acetoacetate + ATP + CoA → Acetoacetyl-CoA + AMP + Diphosphate | cytosol | 6.2.1.16 | unknown gene and (SAG0140_RS112975 or QOR44_RS02590) | -
ATP:branched-chain-fatty-acid 1-phosphotransferase | ATP + H+ + Isobutyrate, 2-Methylpropanoate ⇌ 2-Methylpropanoyl phosphate + ADP | cytosol | - | QOR44_RS01920 | -
3-Oxopropanoate:NADP+ oxidoreductase (decarboxylating, CoA-acetylating) | CoA + 3-oxopropanoate + NADP+ ⇌ H+ + Malonyl-CoA + NADPH | cytosol | - | SAG0140_RS120500 or WP_000542446.1 | -

Genes: SAG0140_RS114345, WP_000197060.1, QOR44_RS04470, SAG0140_RS122120, SAG0140_RS112975, QOR44_RS02590, QOR44_RS01920, WP_001016473.1, SAG0140_RS120465, SAG0140_RS120500, WP_000542446.1, SAG0140_RS117895, SAG0140_RS112430, WP_000047534.1, SAG0140_RS114815, SAG0140_RS121445, WP_032457461.1

Subsystem: Propanoate metabolism